# Cardiolipin Biosynthesis CL(18:2(9Z,12Z)/20:3(11Z,14Z,17Z)/18:0/18:2(9Z,12Z)) (SMP0658153)

Organism: Rattus norvegicus
Category: Metabolite Pathway / Metabolic
Propagated by homology from SMP0218162

## Summary
Cardiolipin (CL) is an important component of the inner mitochondrial membrane where it constitutes about 20% of the total lipid composition. It is essential for the optimal function of numerous enzymes that are involved in mitochondrial energy metabolism (Wikipedia). Cardiolipin biosynthesis occurs mainly in the mitochondria, but there also exists an alternative synthesis route for CDP-diacylglycerol that takes place in the endoplasmic reticulum. This second route may supplement this pathway. All membrane-localized enzymes are coloured dark green in the image. First, dihydroxyacetone phosphate (or glycerone phosphate) from glycolysis is used by the cytosolic enzyme glycerol-3-phosphate dehydrogenase [NAD(+)] to synthesize sn-glycerol 3-phosphate. Second, the mitochondrial outer membrane enzyme glycerol-3-phosphate acyltransferase esterifies an acyl-group to the sn-1 position of sn-glycerol 3-phosphate to form 1-acyl-sn-glycerol 3-phosphate (lysophosphatidic acid or LPA). Third, the enzyme 1-acyl-sn-glycerol-3-phosphate acyltransferase converts LPA into phosphatidic acid (PA or 1,2-diacyl-sn-glycerol 3-phosphate) by esterifying an acyl-group to the sn-2 position of the glycerol backbone. PA is then transferred to the inner mitochondrial membrane to continue cardiolipin synthesis. Fourth, magnesium-dependent phosphatidate cytidylyltransferase catalyzes the conversion of PA into CDP-diacylglycerol. Fifth, CDP-diacylglycerol--glycerol-3-phosphate 3-phosphatidyltransferase synthesizes phosphatidylglycerophosphate (PGP). Sixth, phosphatidylglycerophosphatase and protein-tyrosine phosphatase dephosphorylates PGP to form phosphatidylglycerol (PG). Last, cardiolipin synthase catalyzes the synthesis of cardiolipin by transferring a phosphatidyl group from a second CDP-diacylglycerol to PG. It requires a divalent metal cation cofactor.

## References
PMID 15057822, PMID 22673903, PMID 15489334, PMID 15632090